One subsystem of Path2Models BMID000000140427, a genome-scale metabolic model of Escherichia coli (strain K12 / W3110 / ATCC 27325 / DSM 5911): 4 reactions and 1 gene.
The model assigns no subsystems; reactions are grouped by the KEGG pathway of their KEGG reaction, so a group may be only a fragment of its pathway. Arrows are two-way because the pipeline did not curate directions.

reaction | equation | compartment | EC | gene rule | PMID
Plasmanylcholine 2-acylhydrolase | 1-alkyl-sn-glycero-3-phosphocholine + fatty acid anion <=> 2-acyl-1-alkyl-sn-glycero-3-phosphocholine + H2O | intracellular | 3.1.1.4 | Y75_p3357 | -
Acyl-CoA:1-alkyl-sn-glycero-3-phosphocholine O-acyltransferase | 1-alkyl-sn-glycero-3-phosphocholine + acyl-CoA <=> CoA + 2-acyl-1-alkyl-sn-glycero-3-phosphocholine | intracellular | 2.3.1.23, 2.3.1.63 | Y75_p3357 | -
Plasmenylethanolamine 2-acylhydrolase | 1-(alk-1-enyl)-sn-glycero-3-phosphoethanolamine + fatty acid anion <=> 1-(alk-1-enyl)-2-acyl-sn-glycero-3-phosphoethanolamine + H2O | intracellular | 3.1.1.4 | Y75_p3357 | -
Acyl-CoA:1-alkenylglycerophosphoethanolamine O-acyltransferase | CoA + 1-(alk-1-enyl)-2-acyl-sn-glycero-3-phosphoethanolamine <=> acyl-CoA + 1-(alk-1-enyl)-sn-glycero-3-phosphoethanolamine | intracellular | 2.3.1.121 | Y75_p3357 | -

Subsystem: Ether lipid metabolism